One subsystem of blankName (kaist-sbml/BtaSBML2964), a genome-scale metabolic model of Homo sapiens: 4193 reactions and 608 genes (part 6 of 19).

- citrulline [cytosol] + lysine [extracellular] <-> citrulline [extracellular] + lysine [cytosol]. MAR05581, encoded by SLC7A6 or SLC7A5. PMID 14770309, 14770310.
- citrulline [cytosol] + histidine [extracellular] <-> citrulline [extracellular] + histidine [cytosol]. MAR05586, encoded by SLC7A6 or SLC7A5. PMID 14770309, 14770310.
- citrulline [extracellular] + glycine [cytosol] -> citrulline [cytosol] + glycine [extracellular]. MAR05971, encoded by SLC7A9 and SLC7A6 and SLC3A1. PMID 14770309, 14770310.
- citrulline [cytosol] + glycine [extracellular] + Na+ [extracellular] -> citrulline [extracellular] + glycine [cytosol] + Na+ [cytosol]. MAR05831, encoded by SLC7A6. PMID 14770309, 14770310.
- citrulline [extracellular] + glutamine [cytosol] -> citrulline [cytosol] + glutamine [extracellular]. MAR05973, encoded by SLC7A9 and SLC7A6 and SLC3A1. PMID 14770309, 14770310.
- citrulline [cytosol] + glutamine [extracellular] + Na+ [extracellular] -> citrulline [extracellular] + glutamine [cytosol] + Na+ [cytosol]. MAR05841, encoded by SLC7A6. PMID 14770309, 14770310.
- citrulline [extracellular] + serine [cytosol] -> citrulline [cytosol] + serine [extracellular]. MAR05974, encoded by SLC7A9 and SLC7A6 and SLC3A1. PMID 14770309, 14770310.
- citrulline [cytosol] + Na+ [extracellular] + serine [extracellular] -> citrulline [extracellular] + Na+ [cytosol] + serine [cytosol]. MAR05846, encoded by SLC7A6. PMID 14770309, 14770310.
- citrulline [extracellular] + methionine [cytosol] -> citrulline [cytosol] + methionine [extracellular]. MAR05975, encoded by SLC7A9 and SLC7A6 and SLC3A1. PMID 14770309, 14770310.
- citrulline [cytosol] + methionine [extracellular] + Na+ [extracellular] -> citrulline [extracellular] + methionine [cytosol] + Na+ [cytosol]. MAR05851, encoded by SLC7A6. PMID 14770309, 14770310.
- citrulline [extracellular] + tryptophan [cytosol] -> citrulline [cytosol] + tryptophan [extracellular]. MAR05976, encoded by SLC7A9 and SLC7A6 and SLC3A1. PMID 14770309, 14770310.
- citrulline [cytosol] + Na+ [extracellular] + tryptophan [extracellular] -> citrulline [extracellular] + Na+ [cytosol] + tryptophan [cytosol]. MAR05856, encoded by SLC7A6. PMID 14770309, 14770310.
- citrulline [extracellular] + phenylalanine [cytosol] -> citrulline [cytosol] + phenylalanine [extracellular]. MAR05977, encoded by SLC7A9 and SLC7A6 and SLC3A1. PMID 14770309, 14770310.
- citrulline [cytosol] + Na+ [extracellular] + phenylalanine [extracellular] -> citrulline [extracellular] + Na+ [cytosol] + phenylalanine [cytosol]. MAR05861, encoded by SLC7A6. PMID 14770309, 14770310.
- citrulline [extracellular] + tyrosine [cytosol] -> citrulline [cytosol] + tyrosine [extracellular]. MAR05978, encoded by SLC7A9 and SLC7A6 and SLC3A1. PMID 14770309, 14770310.
- citrulline [cytosol] + Na+ [extracellular] + tyrosine [extracellular] -> citrulline [extracellular] + Na+ [cytosol] + tyrosine [cytosol]. MAR05866, encoded by SLC7A6. PMID 14770309, 14770310.
- citrulline [extracellular] + cysteine [cytosol] -> citrulline [cytosol] + cysteine [extracellular]. MAR05979, encoded by SLC7A9 and SLC7A6 and SLC3A1. PMID 14770309, 14770310.
- citrulline [cytosol] + cysteine [extracellular] + Na+ [extracellular] -> citrulline [extracellular] + cysteine [cytosol] + Na+ [cytosol]. MAR05871, encoded by SLC7A6. PMID 14770309, 14770310.
- citrulline [extracellular] + leucine [cytosol] -> citrulline [cytosol] + leucine [extracellular]. MAR05980, encoded by SLC7A9 and SLC7A6 and SLC3A1. PMID 14770309, 14770310.
- citrulline [cytosol] + leucine [extracellular] + Na+ [extracellular] -> citrulline [extracellular] + leucine [cytosol] + Na+ [cytosol]. MAR05876, encoded by SLC7A6. PMID 14770309, 14770310.
- citrulline [extracellular] + proline [cytosol] -> citrulline [cytosol] + proline [extracellular]. MAR05981, encoded by SLC7A9 and SLC7A6 and SLC3A1. PMID 14770309, 14770310.
- citrulline [cytosol] + Na+ [extracellular] + proline [extracellular] -> citrulline [extracellular] + Na+ [cytosol] + proline [cytosol]. MAR05881, encoded by SLC7A6. PMID 14770309, 14770310.
- citrulline [extracellular] + valine [cytosol] -> citrulline [cytosol] + valine [extracellular]. MAR05983, encoded by SLC7A9 and SLC7A6 and SLC3A1. PMID 14770309, 14770310.
- citrulline [cytosol] + Na+ [extracellular] + valine [extracellular] -> citrulline [extracellular] + Na+ [cytosol] + valine [cytosol]. MAR05891, encoded by SLC7A6. PMID 14770309, 14770310.
- citrulline [extracellular] + threonine [cytosol] -> citrulline [cytosol] + threonine [extracellular]. MAR05984, encoded by SLC7A9 and SLC7A6 and SLC3A1. PMID 14770309, 14770310.
- citrulline [cytosol] + Na+ [extracellular] + threonine [extracellular] -> citrulline [extracellular] + Na+ [cytosol] + threonine [cytosol]. MAR05896, encoded by SLC7A6. PMID 14770309, 14770310.
- citrulline [extracellular] + homoserine [cytosol] -> citrulline [cytosol] + homoserine [extracellular]. MAR05985, encoded by SLC7A9 and SLC7A6 and SLC3A1. PMID 14770309, 14770310.
- citrulline [cytosol] + homoserine [extracellular] + Na+ [extracellular] -> citrulline [extracellular] + homoserine [cytosol] + Na+ [cytosol]. MAR05901, encoded by SLC7A6. PMID 14770309, 14770310.
- citrulline [extracellular] + isoleucine [cytosol] -> citrulline [cytosol] + isoleucine [extracellular]. MAR05986, encoded by SLC7A9 and SLC7A6 and SLC3A1. PMID 14770309, 14770310.
- citrulline [cytosol] + isoleucine [extracellular] + Na+ [extracellular] -> citrulline [extracellular] + isoleucine [cytosol] + Na+ [cytosol]. MAR05906, encoded by SLC7A6. PMID 14770309, 14770310.
- citrulline [cytosol] + ornithine [extracellular] <-> citrulline [extracellular] + ornithine [cytosol]. Amino Acid-Polyamine-Organocation (Apc) Tcdb:2.A.3.8.15, encoded by SLC7A9. PMID 14770309, 14770310.
- lysine [cytosol] + ornithine [extracellular] <-> lysine [extracellular] + ornithine [cytosol]. MAR05579, encoded by SLC7A6 or SLC7A5. PMID 14770309, 14770310.
- lysine [extracellular] -> lysine [cytosol]. MAR05071, encoded by SLC7A2 or SLC38A4 or SLC7A1 or SLC7A3. PMID 17466261, 7718542, 10049700, 10072483, 10391915, 10574970, 11004451, 11311135, 11389679, 11557028, 11564694, 11742812, 11827462, 12117417, 12824232, 14574404, 14770310, 7690540, 9751058, 9759917, 12883891, 16288981, 1904693, 4424190, 6432599, 9868191, 15465786, 16082501.
- histidine [cytosol] + lysine [extracellular] <-> histidine [extracellular] + lysine [cytosol]. MAR05580, encoded by SLC7A6 or SLC7A5. PMID 14770309, 14770310.
- histidine [cytosol] <-> histidine [extracellular]. MAR05070, encoded by (SLC7A8 and SLC3A2) or SLC7A2 or SLC7A5 or SLC36A1 or SLC7A1 or SLC43A1 or SLC7A7 or SLC7A3 or SLC43A2. PMID 14770310, 11004451, 15465786, 16082501, 17466261, 7718542, 10049700, 10072483, 10391915, 10574970, 11311135, 11389679, 11557028, 11564694, 11742812, 11827462, 12117417, 12824232, 14574404, 7690540, 9751058, 9759917, 12883891, 16288981, 1904693, 4424190, 6432599, 9868191.
- histidine [extracellular] + Na+ [extracellular] -> histidine [cytosol] + Na+ [cytosol]. MAR05333, encoded by SLC38A2 or SLC38A4 or SLC6A14. PMID 10823827, 12845534.
- histidine [cytosol] + ornithine [extracellular] <-> histidine [extracellular] + ornithine [cytosol]. MAR05585, encoded by SLC7A6 or SLC7A5. PMID 14770309, 14770310.
- H+ [cytosol] + histidine [extracellular] + 2 Na+ [extracellular] -> H+ [extracellular] + histidine [cytosol] + 2 Na+ [cytosol]. MAR05335, encoded by SLC38A3.
- glycine [extracellular] + histidine [cytosol] + Na+ [extracellular] -> glycine [cytosol] + histidine [extracellular] + Na+ [cytosol]. MAR05830, encoded by SLC7A6. PMID 14770309, 14770310.
- glycine [cytosol] + serine [extracellular] <-> glycine [extracellular] + serine [cytosol]. MAR05460, encoded by SLC7A5 or SLC7A10 or SLC3A2. PMID 14770309, 14770310.
- glycine [extracellular] + Na+ [extracellular] -> glycine [cytosol] + Na+ [cytosol]. MAR05320, encoded by SLC38A1 or SLC38A2 or SLC38A4 or SLC6A19 or SLC6A14. PMID 12845534, 10823827, 11452978, 15632147.
- glycine [cytosol] + tryptophan [extracellular] <-> glycine [extracellular] + tryptophan [cytosol]. MAR05462, encoded by SLC7A5. PMID 14770309, 14770310.
- glycine [cytosol] + phenylalanine [extracellular] <-> glycine [extracellular] + phenylalanine [cytosol]. MAR05463, encoded by SLC7A5. PMID 14770309, 14770310.
- glycine [cytosol] + tyrosine [extracellular] <-> glycine [extracellular] + tyrosine [cytosol]. MAR05464, encoded by SLC7A5. PMID 14770309, 14770310.
- glycine [cytosol] + leucine [extracellular] <-> glycine [extracellular] + leucine [cytosol]. MAR05466, encoded by SLC7A5. PMID 14770309, 14770310.
- glycine [cytosol] + proline [extracellular] <-> glycine [extracellular] + proline [cytosol]. MAR05467, encoded by SLC7A5. PMID 14770309, 14770310.
- glycine [cytosol] + valine [extracellular] <-> glycine [extracellular] + valine [cytosol]. MAR05469, encoded by SLC7A5. PMID 14770309, 14770310.
- glycine [cytosol] + threonine [extracellular] <-> glycine [extracellular] + threonine [cytosol]. MAR05470, encoded by SLC7A5 or SLC7A10 or SLC3A2. PMID 14770309, 14770310.
- glycine [cytosol] + homoserine [extracellular] <-> glycine [extracellular] + homoserine [cytosol]. MAR05471, encoded by SLC7A5. PMID 14770309, 14770310.
- glycine [cytosol] + isoleucine [extracellular] <-> glycine [extracellular] + isoleucine [cytosol]. MAR05472, encoded by SLC7A5. PMID 14770309, 14770310.
- glutamine [cytosol] + glycine [extracellular] + Na+ [extracellular] -> glutamine [extracellular] + glycine [cytosol] + Na+ [cytosol]. MAR05588, encoded by SLC7A6 or SLC7A5. PMID 14770309, 14770310.
- glutamine [cytosol] + leucine [extracellular] <-> glutamine [extracellular] + leucine [cytosol]. MAR05493, encoded by SLC7A5. PMID 14770309, 14770310.
- glutamine [cytosol] + proline [extracellular] <-> glutamine [extracellular] + proline [cytosol]. MAR05494, encoded by SLC7A5. PMID 14770309, 14770310.
- glutamine [cytosol] + valine [extracellular] <-> glutamine [extracellular] + valine [cytosol]. MAR05496, encoded by SLC7A5. PMID 14770309, 14770310.
- glutamine [cytosol] + threonine [extracellular] <-> glutamine [extracellular] + threonine [cytosol]. MAR05497, encoded by SLC7A5 or SLC7A10 or SLC3A2. PMID 14770309, 14770310.
- glutamine [cytosol] + homoserine [extracellular] <-> glutamine [extracellular] + homoserine [cytosol]. MAR05498, encoded by SLC7A5. PMID 14770309, 14770310.
- glutamine [cytosol] + isoleucine [extracellular] <-> glutamine [extracellular] + isoleucine [cytosol]. MAR05499, encoded by SLC7A5. PMID 14770309, 14770310.
- glutamine [extracellular] + glycine [cytosol] + Na+ [extracellular] -> glutamine [cytosol] + glycine [extracellular] + Na+ [cytosol]. MAR05617, encoded by SLC7A6 or SLC7A5. PMID 14770309, 14770310.
- glutamine [cytosol] + Na+ [extracellular] + serine [extracellular] -> glutamine [extracellular] + Na+ [cytosol] + serine [cytosol]. MAR05634, encoded by SLC7A6 or SLC1A5. PMID 14770309, 14770310.
- glutamine [extracellular] + Na+ [extracellular] + serine [cytosol] -> glutamine [cytosol] + Na+ [cytosol] + serine [extracellular]. MAR05619, encoded by SLC7A6 or SLC1A5. PMID 14770309, 14770310.
- glutamine [cytosol] + methionine [extracellular] + Na+ [extracellular] -> glutamine [extracellular] + methionine [cytosol] + Na+ [cytosol]. MAR05649, encoded by SLC7A6 or SLC7A5. PMID 14770309, 14770310.
- glutamine [extracellular] + methionine [cytosol] + Na+ [extracellular] -> glutamine [cytosol] + methionine [extracellular] + Na+ [cytosol]. MAR05620, encoded by SLC7A6 or SLC7A5. PMID 14770309, 14770310.
- glutamine [cytosol] + Na+ [extracellular] + tryptophan [extracellular] -> glutamine [extracellular] + Na+ [cytosol] + tryptophan [cytosol]. MAR05664, encoded by SLC7A6 or SLC7A5. PMID 14770309, 14770310.
- glutamine [extracellular] + Na+ [extracellular] + tryptophan [cytosol] -> glutamine [cytosol] + Na+ [cytosol] + tryptophan [extracellular]. MAR05621, encoded by SLC7A6 or SLC7A5. PMID 14770309, 14770310.
- glutamine [cytosol] + Na+ [extracellular] + phenylalanine [extracellular] -> glutamine [extracellular] + Na+ [cytosol] + phenylalanine [cytosol]. MAR05679, encoded by SLC7A6. PMID 14770309, 14770310.
- glutamine [extracellular] + Na+ [extracellular] + phenylalanine [cytosol] -> glutamine [cytosol] + Na+ [cytosol] + phenylalanine [extracellular]. MAR05622, encoded by SLC7A6 or SLC7A5. PMID 14770309, 14770310.
- glutamine [cytosol] + Na+ [extracellular] + tyrosine [extracellular] -> glutamine [extracellular] + Na+ [cytosol] + tyrosine [cytosol]. MAR05694, encoded by SLC7A6. PMID 14770309, 14770310.
- glutamine [extracellular] + Na+ [extracellular] + tyrosine [cytosol] -> glutamine [cytosol] + Na+ [cytosol] + tyrosine [extracellular]. MAR05623, encoded by SLC7A6 or SLC7A5. PMID 14770309, 14770310.
- cysteine [extracellular] + glutamine [cytosol] + Na+ [extracellular] -> cysteine [cytosol] + glutamine [extracellular] + Na+ [cytosol]. MAR05709, encoded by SLC7A6 or SLC1A5 or SLC1A4. PMID 14770309, 14770310.
- cysteine [cytosol] + valine [extracellular] <-> cysteine [extracellular] + valine [cytosol]. MAR05553, encoded by SLC7A5. PMID 14770309, 14770310.
- cysteine [cytosol] + threonine [extracellular] <-> cysteine [extracellular] + threonine [cytosol]. MAR05554, encoded by SLC7A5. PMID 14770309, 14770310.
- cysteine [cytosol] + homoserine [extracellular] <-> cysteine [extracellular] + homoserine [cytosol]. MAR05555, encoded by SLC7A5. PMID 14770309, 14770310.
- cysteine [cytosol] + isoleucine [extracellular] <-> cysteine [extracellular] + isoleucine [cytosol]. MAR05556, encoded by SLC7A5. PMID 14770309, 14770310.
- cysteine [extracellular] + glycine [cytosol] + Na+ [extracellular] -> cysteine [cytosol] + glycine [extracellular] + Na+ [cytosol]. MAR05707, encoded by SLC7A6. PMID 14770309, 14770310.
- cysteine [cytosol] + glycine [extracellular] + Na+ [extracellular] -> cysteine [extracellular] + glycine [cytosol] + Na+ [cytosol]. MAR05594, encoded by SLC7A6 or SLC7A5. PMID 14770309, 14770310.
- cysteine [extracellular] + Na+ [extracellular] + serine [cytosol] -> cysteine [cytosol] + Na+ [cytosol] + serine [extracellular]. MAR05710, encoded by SLC7A6 or SLC1A5 or SLC1A4. PMID 14770309, 14770310.
- cysteine [cytosol] + glutamine [extracellular] + Na+ [extracellular] -> cysteine [extracellular] + glutamine [cytosol] + Na+ [cytosol]. MAR05624, encoded by SLC7A6 or SLC1A5. PMID 14770309, 14770310.
- cysteine [extracellular] + methionine [cytosol] + Na+ [extracellular] -> cysteine [cytosol] + methionine [extracellular] + Na+ [cytosol]. MAR05711, encoded by SLC7A6. PMID 14770309, 14770310.
- cysteine [cytosol] + Na+ [extracellular] + serine [extracellular] -> cysteine [extracellular] + Na+ [cytosol] + serine [cytosol]. MAR05639, encoded by SLC7A6 or SLC1A5 or SLC1A4. PMID 14770309, 14770310.
- cysteine [extracellular] + Na+ [extracellular] + tryptophan [cytosol] -> cysteine [cytosol] + Na+ [cytosol] + tryptophan [extracellular]. MAR05712, encoded by SLC7A6. PMID 14770309, 14770310.
- cysteine [cytosol] + methionine [extracellular] + Na+ [extracellular] -> cysteine [extracellular] + methionine [cytosol] + Na+ [cytosol]. MAR05654, encoded by SLC7A6 or SLC7A5. PMID 14770309, 14770310.
- cysteine [extracellular] + Na+ [extracellular] + phenylalanine [cytosol] -> cysteine [cytosol] + Na+ [cytosol] + phenylalanine [extracellular]. MAR05713, encoded by SLC7A6. PMID 14770309, 14770310.
- cysteine [cytosol] + Na+ [extracellular] + tryptophan [extracellular] -> cysteine [extracellular] + Na+ [cytosol] + tryptophan [cytosol]. MAR05669, encoded by SLC7A6 or SLC7A5. PMID 14770309, 14770310.
- cysteine [extracellular] + Na+ [extracellular] + tyrosine [cytosol] -> cysteine [cytosol] + Na+ [cytosol] + tyrosine [extracellular]. MAR05714, encoded by SLC7A6. PMID 14770309, 14770310.
- cysteine [cytosol] + Na+ [extracellular] + phenylalanine [extracellular] -> cysteine [extracellular] + Na+ [cytosol] + phenylalanine [cytosol]. MAR05684, encoded by SLC7A6. PMID 14770309, 14770310.
- cysteine [extracellular] + leucine [cytosol] + Na+ [extracellular] -> cysteine [cytosol] + leucine [extracellular] + Na+ [cytosol]. MAR05715, encoded by SLC7A6. PMID 14770309, 14770310.
- cysteine [cytosol] + Na+ [extracellular] + tyrosine [extracellular] -> cysteine [extracellular] + Na+ [cytosol] + tyrosine [cytosol]. MAR05699, encoded by SLC7A6. PMID 14770309, 14770310.
- cysteine [extracellular] + Na+ [extracellular] + proline [cytosol] -> cysteine [cytosol] + Na+ [cytosol] + proline [extracellular]. MAR05716, encoded by SLC7A6. PMID 14770309, 14770310.
- cysteine [cytosol] + leucine [extracellular] + Na+ [extracellular] -> cysteine [extracellular] + leucine [cytosol] + Na+ [cytosol]. MAR05730, encoded by SLC7A6. PMID 14770309, 14770310.
- cysteine [extracellular] + Na+ [extracellular] + valine [cytosol] -> cysteine [cytosol] + Na+ [cytosol] + valine [extracellular]. MAR05718, encoded by SLC7A6. PMID 14770309, 14770310.
- cysteine [cytosol] + Na+ [extracellular] + proline [extracellular] -> cysteine [extracellular] + Na+ [cytosol] + proline [cytosol]. MAR05745, encoded by SLC7A6. PMID 14770309, 14770310.
- cysteine [extracellular] + Na+ [extracellular] + threonine [cytosol] -> cysteine [cytosol] + Na+ [cytosol] + threonine [extracellular]. MAR05719, encoded by SLC7A6 or SLC1A5 or SLC1A4 or SLC7A11. PMID 14770309, 14770310.
- cysteine [cytosol] + Na+ [extracellular] + valine [extracellular] -> cysteine [extracellular] + Na+ [cytosol] + valine [cytosol]. MAR05775, encoded by SLC7A6. PMID 14770309, 14770310.
- cysteine [extracellular] + homoserine [cytosol] + Na+ [extracellular] -> cysteine [cytosol] + homoserine [extracellular] + Na+ [cytosol]. MAR05720, encoded by SLC7A6. PMID 14770309, 14770310.
- cysteine [cytosol] + Na+ [extracellular] + threonine [extracellular] -> cysteine [extracellular] + Na+ [cytosol] + threonine [cytosol]. MAR05790, encoded by SLC7A6 or SLC1A5 or SLC1A4. PMID 14770309, 14770310.
- cysteine [extracellular] + isoleucine [cytosol] + Na+ [extracellular] -> cysteine [cytosol] + isoleucine [extracellular] + Na+ [cytosol]. MAR05721, encoded by SLC7A6. PMID 14770309, 14770310.
- cysteine [cytosol] + homoserine [extracellular] + Na+ [extracellular] -> cysteine [extracellular] + homoserine [cytosol] + Na+ [cytosol]. MAR05805, encoded by SLC7A6. PMID 14770309, 14770310.
- cysteine [extracellular] + lysine [cytosol] + Na+ [extracellular] -> cysteine [cytosol] + lysine [extracellular] + Na+ [cytosol]. MAR05867, encoded by SLC7A6. PMID 14770309, 14770310.
- cysteine [cytosol] + isoleucine [extracellular] + Na+ [extracellular] -> cysteine [extracellular] + isoleucine [cytosol] + Na+ [cytosol]. MAR05820, encoded by SLC7A6. PMID 14770309, 14770310.
- cysteine [extracellular] + Na+ [extracellular] + ornithine [cytosol] -> cysteine [cytosol] + Na+ [cytosol] + ornithine [extracellular]. MAR05869, encoded by SLC7A6. PMID 14770309, 14770310.
- cysteine [cytosol] + lysine [extracellular] -> cysteine [extracellular] + lysine [cytosol]. MAR05915, encoded by SLC7A9 and SLC7A6 and SLC3A1. PMID 14770309, 14770310.
- cysteine [extracellular] + histidine [cytosol] + Na+ [extracellular] -> cysteine [cytosol] + histidine [extracellular] + Na+ [cytosol]. MAR05870, encoded by SLC7A6. PMID 14770309, 14770310.
- cysteine [cytosol] + ornithine [extracellular] -> cysteine [extracellular] + ornithine [cytosol]. MAR05947, encoded by SLC7A9 and SLC7A6 and SLC3A1. PMID 14770309, 14770310.
- cysteine [extracellular] + Na+ [extracellular] -> cysteine [cytosol] + Na+ [cytosol]. MAR06377, encoded by SLC6A15 or SLC1A5 or SLC1A4 or SLC38A4 or SLC6A19 or SLC6A14. PMID 12845534, 10823827, 11452978, 15632147.
- cysteine [cytosol] + histidine [extracellular] -> cysteine [extracellular] + histidine [cytosol]. MAR05963, encoded by SLC7A9 and SLC7A6 and SLC3A1. PMID 14770309, 14770310.
- chloride [extracellular] + cysteine [extracellular] + 2 Na+ [extracellular] -> chloride [cytosol] + cysteine [cytosol] + 2 Na+ [cytosol]. MAR09599, encoded by SLC6A9 or SLC6A14.
- cysteine [cytosol] -> cysteine [mitochondria]. MAR05121, no gene assigned. PMID 911815, 12930836, 16288981.
- cysteine [extracellular] + H+ [cytosol] + Na+ [extracellular] <-> cysteine [cytosol] + H+ [extracellular] + Na+ [cytosol]. Transport of L-Cysteine with Symport of Sodium And Antiport of Proton by Snat5 Transporter, encoded by SLC38A5. PMID 12845534, 4652039, 18195088.
- chloride [extracellular] + cysteine [extracellular] + Na+ [extracellular] -> chloride [cytosol] + cysteine [cytosol] + Na+ [cytosol]. Cysteine Transport by B0At3, encoded by CLTRN and SLC6A18.
- glutamine [extracellular] + histidine [cytosol] + Na+ [extracellular] -> glutamine [cytosol] + histidine [extracellular] + Na+ [cytosol]. MAR05840, encoded by SLC7A6. PMID 14770309, 14770310.
- glutamine [cytosol] + leucine [extracellular] + Na+ [extracellular] -> glutamine [extracellular] + leucine [cytosol] + Na+ [cytosol]. MAR05724, encoded by SLC7A6. PMID 14770309, 14770310.
- glutamine [extracellular] + leucine [cytosol] + Na+ [extracellular] -> glutamine [cytosol] + leucine [extracellular] + Na+ [cytosol]. MAR05625, encoded by SLC7A6 or SLC7A5. PMID 14770309, 14770310.
- glutamine [cytosol] + Na+ [extracellular] + proline [extracellular] -> glutamine [extracellular] + Na+ [cytosol] + proline [cytosol]. MAR05739, encoded by SLC7A6. PMID 14770309, 14770310.
- glutamine [extracellular] + Na+ [extracellular] + proline [cytosol] -> glutamine [cytosol] + Na+ [cytosol] + proline [extracellular]. MAR05626, encoded by SLC7A6 or SLC7A5. PMID 14770309, 14770310.
- glutamine [cytosol] + Na+ [extracellular] + valine [extracellular] -> glutamine [extracellular] + Na+ [cytosol] + valine [cytosol]. MAR05769, encoded by SLC7A6. PMID 14770309, 14770310.
- glutamine [extracellular] + Na+ [extracellular] + valine [cytosol] -> glutamine [cytosol] + Na+ [cytosol] + valine [extracellular]. MAR05628, encoded by SLC7A6 or SLC7A5. PMID 14770309, 14770310.
- glutamine [cytosol] + Na+ [extracellular] + threonine [extracellular] -> glutamine [extracellular] + Na+ [cytosol] + threonine [cytosol]. MAR05784, encoded by SLC7A6 or SLC1A5. PMID 14770309, 14770310.
- glutamine [extracellular] + Na+ [extracellular] + threonine [cytosol] -> glutamine [cytosol] + Na+ [cytosol] + threonine [extracellular]. MAR05629, encoded by SLC7A6 or SLC1A5. PMID 14770309, 14770310.
- glutamine [cytosol] + homoserine [extracellular] + Na+ [extracellular] -> glutamine [extracellular] + homoserine [cytosol] + Na+ [cytosol]. MAR05799, encoded by SLC7A6. PMID 14770309, 14770310.
- glutamine [extracellular] + homoserine [cytosol] + Na+ [extracellular] -> glutamine [cytosol] + homoserine [extracellular] + Na+ [cytosol]. MAR05630, encoded by SLC7A6 or SLC7A5. PMID 14770309, 14770310.
- glutamine [cytosol] + isoleucine [extracellular] + Na+ [extracellular] -> glutamine [extracellular] + isoleucine [cytosol] + Na+ [cytosol]. MAR05814, encoded by SLC7A6. PMID 14770309, 14770310.
- glutamine [extracellular] + isoleucine [cytosol] + Na+ [extracellular] -> glutamine [cytosol] + isoleucine [extracellular] + Na+ [cytosol]. MAR05631, encoded by SLC7A6 or SLC7A5. PMID 14770309, 14770310.
- glutamine [cytosol] + lysine [extracellular] -> glutamine [extracellular] + lysine [cytosol]. MAR05909, encoded by SLC7A9 and SLC7A6 and SLC3A1. PMID 14770309, 14770310.
- glutamine [extracellular] + lysine [cytosol] + Na+ [extracellular] -> glutamine [cytosol] + lysine [extracellular] + Na+ [cytosol]. MAR05837, encoded by SLC7A6. PMID 14770309, 14770310.
- glutamine [cytosol] + ornithine [extracellular] -> glutamine [extracellular] + ornithine [cytosol]. MAR05941, encoded by SLC7A9 and SLC7A6 and SLC3A1. PMID 14770309, 14770310.
- glutamine [extracellular] + Na+ [extracellular] + ornithine [cytosol] -> glutamine [cytosol] + Na+ [cytosol] + ornithine [extracellular]. MAR05839, encoded by SLC7A6. PMID 14770309, 14770310.
- glutamine [cytosol] + histidine [extracellular] -> glutamine [extracellular] + histidine [cytosol]. MAR05957, encoded by SLC7A9 and SLC7A6 and SLC3A1. PMID 14770309, 14770310.
- glutamine [extracellular] + H+ [cytosol] + Na+ [extracellular] -> glutamine [cytosol] + H+ [extracellular] + Na+ [cytosol]. MAR06380, encoded by SLC38A5 or SLC38A1 or SLC38A2 or SLC38A4 or SLC6A14. PMID 12845534.
- D-alanine [cytosol] + glutamine [extracellular] <-> D-alanine [extracellular] + glutamine [cytosol]. MAR07643, encoded by SLC7A10 and SLC3A2.
- D-alanine [cytosol] + glycine [extracellular] <-> D-alanine [extracellular] + glycine [cytosol]. MAR07644, encoded by SLC7A10 and SLC3A2.
- D-alanine [extracellular] + H+ [extracellular] -> D-alanine [cytosol] + H+ [cytosol]. MAR07645, encoded by SLC36A1.
- D-alanine [cytosol] -> D-alanine [peroxisome]. MAR07646, encoded by SLC36A1.
- D-alanine [cytosol] + H+ [cytosol] <-> D-alanine [lysosome] + H+ [lysosome]. MAR08688, encoded by SLC36A1.
- D-alanine [extracellular] -> D-alanine [cytosol]. MAR09190, encoded by SLC7A10 and SLC3A2.
- glycine [cytosol] + Na+ [extracellular] + serine [extracellular] -> glycine [extracellular] + Na+ [cytosol] + serine [cytosol]. MAR05632, encoded by SLC7A6 or SLC7A5. PMID 14770309, 14770310.
- glycine [extracellular] + Na+ [extracellular] + serine [cytosol] -> glycine [cytosol] + Na+ [cytosol] + serine [extracellular]. MAR05589, encoded by SLC7A6 or SLC7A5. PMID 14770309, 14770310.
- glycine [cytosol] + methionine [extracellular] + Na+ [extracellular] -> glycine [extracellular] + methionine [cytosol] + Na+ [cytosol]. MAR05647, encoded by SLC7A6 or SLC7A5. PMID 14770309, 14770310.
- glycine [extracellular] + methionine [cytosol] + Na+ [extracellular] -> glycine [cytosol] + methionine [extracellular] + Na+ [cytosol]. MAR05590, encoded by SLC7A6 or SLC7A5. PMID 14770309, 14770310.
- glycine [cytosol] + Na+ [extracellular] + tryptophan [extracellular] -> glycine [extracellular] + Na+ [cytosol] + tryptophan [cytosol]. MAR05662, encoded by SLC7A6 or SLC7A5. PMID 14770309, 14770310.
- glycine [extracellular] + Na+ [extracellular] + tryptophan [cytosol] -> glycine [cytosol] + Na+ [cytosol] + tryptophan [extracellular]. MAR05591, encoded by SLC7A6 or SLC7A5. PMID 14770309, 14770310.
- glycine [cytosol] + Na+ [extracellular] + phenylalanine [extracellular] -> glycine [extracellular] + Na+ [cytosol] + phenylalanine [cytosol]. MAR05677, encoded by SLC7A6. PMID 14770309, 14770310.
- glycine [extracellular] + Na+ [extracellular] + phenylalanine [cytosol] -> glycine [cytosol] + Na+ [cytosol] + phenylalanine [extracellular]. MAR05592, encoded by SLC7A6 or SLC7A5. PMID 14770309, 14770310.
- glycine [cytosol] + Na+ [extracellular] + tyrosine [extracellular] -> glycine [extracellular] + Na+ [cytosol] + tyrosine [cytosol]. MAR05692, encoded by SLC7A6. PMID 14770309, 14770310.
- glycine [extracellular] + Na+ [extracellular] + tyrosine [cytosol] -> glycine [cytosol] + Na+ [cytosol] + tyrosine [extracellular]. MAR05593, encoded by SLC7A6 or SLC7A5. PMID 14770309, 14770310.
- glycine [cytosol] + leucine [extracellular] + Na+ [extracellular] -> glycine [extracellular] + leucine [cytosol] + Na+ [cytosol]. MAR05722, encoded by SLC7A6. PMID 14770309, 14770310.
- glycine [extracellular] + leucine [cytosol] + Na+ [extracellular] -> glycine [cytosol] + leucine [extracellular] + Na+ [cytosol]. MAR05595, encoded by SLC7A6 or SLC7A5. PMID 14770309, 14770310.
- glycine [cytosol] + Na+ [extracellular] + proline [extracellular] -> glycine [extracellular] + Na+ [cytosol] + proline [cytosol]. MAR05737, encoded by SLC7A6. PMID 14770309, 14770310.
- glycine [extracellular] + Na+ [extracellular] + proline [cytosol] -> glycine [cytosol] + Na+ [cytosol] + proline [extracellular]. MAR05596, encoded by SLC7A6 or SLC7A5. PMID 14770309, 14770310.
- glycine [cytosol] + Na+ [extracellular] + valine [extracellular] -> glycine [extracellular] + Na+ [cytosol] + valine [cytosol]. MAR05767, encoded by SLC7A6. PMID 14770309, 14770310.
- glycine [extracellular] + Na+ [extracellular] + valine [cytosol] -> glycine [cytosol] + Na+ [cytosol] + valine [extracellular]. MAR05598, encoded by SLC7A6 or SLC7A5. PMID 14770309, 14770310.
- glycine [cytosol] + Na+ [extracellular] + threonine [extracellular] -> glycine [extracellular] + Na+ [cytosol] + threonine [cytosol]. MAR05782, encoded by SLC7A6. PMID 14770309, 14770310.
- glycine [extracellular] + Na+ [extracellular] + threonine [cytosol] -> glycine [cytosol] + Na+ [cytosol] + threonine [extracellular]. MAR05599, encoded by SLC7A6 or SLC7A5. PMID 14770309, 14770310.
- glycine [cytosol] + homoserine [extracellular] + Na+ [extracellular] -> glycine [extracellular] + homoserine [cytosol] + Na+ [cytosol]. MAR05797, encoded by SLC7A6. PMID 14770309, 14770310.
- glycine [extracellular] + homoserine [cytosol] + Na+ [extracellular] -> glycine [cytosol] + homoserine [extracellular] + Na+ [cytosol]. MAR05600, encoded by SLC7A6 or SLC7A5. PMID 14770309, 14770310.
- glycine [cytosol] + isoleucine [extracellular] + Na+ [extracellular] -> glycine [extracellular] + isoleucine [cytosol] + Na+ [cytosol]. MAR05812, encoded by SLC7A6. PMID 14770309, 14770310.
- glycine [extracellular] + isoleucine [cytosol] + Na+ [extracellular] -> glycine [cytosol] + isoleucine [extracellular] + Na+ [cytosol]. MAR05601, encoded by SLC7A6 or SLC7A5. PMID 14770309, 14770310.
- glycine [cytosol] + lysine [extracellular] -> glycine [extracellular] + lysine [cytosol]. MAR05907, encoded by SLC7A9 and SLC7A6 and SLC3A1. PMID 14770309, 14770310.
- glycine [extracellular] + lysine [cytosol] + Na+ [extracellular] -> glycine [cytosol] + lysine [extracellular] + Na+ [cytosol]. MAR05827, encoded by SLC7A6. PMID 14770309, 14770310.
- glycine [cytosol] + ornithine [extracellular] -> glycine [extracellular] + ornithine [cytosol]. MAR05939, encoded by SLC7A9 and SLC7A6 and SLC3A1. PMID 14770309, 14770310.
- glycine [extracellular] + Na+ [extracellular] + ornithine [cytosol] -> glycine [cytosol] + Na+ [cytosol] + ornithine [extracellular]. MAR05829, encoded by SLC7A6. PMID 14770309, 14770310.
- glycine [cytosol] + histidine [extracellular] -> glycine [extracellular] + histidine [cytosol]. MAR05955, encoded by SLC7A9 and SLC7A6 and SLC3A1. PMID 14770309, 14770310.
- glycine [extracellular] + H+ [extracellular] -> glycine [cytosol] + H+ [cytosol]. MAR06371, encoded by SLC36A1 or SLC36A4 or SLC36A3 or SLC36A2. PMID 12748860.
- ATP [cytosol] + 3 glycine [cytosol] + H2O [cytosol] -> ADP [cytosol] + 3 glycine [extracellular] + H+ [cytosol] + Pi [cytosol]. MAR07737, encoded by SLC32A1.
- D-serine [cytosol] + glycine [extracellular] <-> D-serine [extracellular] + glycine [cytosol]. MAR08734, encoded by SLC7A10 and SLC3A2.
- D-serine [cytosol] + glutamine [extracellular] <-> D-serine [extracellular] + glutamine [cytosol]. MAR08733, encoded by SLC7A10 and SLC3A2.
- D-serine [extracellular] -> D-serine [cytosol]. MAR09191, encoded by SLC7A10 and SLC3A2.
- glutamine [cytosol] + H+ [inner mitochondria] -> glutamine [mitochondria] + H+ [mitochondria]. MAR05101, no gene assigned. PMID 11004451, 2015813.
- glutamine [mitochondria] + H+ [inner mitochondria] -> glutamine [cytosol] + H+ [mitochondria]. MAR05102, no gene assigned.
- glutamine [cytosol] -> glutamine [mitochondria]. L-Glutamine Transport via Electroneutral Transporter, no gene assigned.
- glycine [cytosol] <-> glycine [mitochondria]. MAR05124, encoded by SLC25A38. PMID 27476175.
- glycine [cytosol] <-> glycine [peroxisome]. MAR03848, no gene assigned.
- glycine [lysosome] + H+ [lysosome] <-> glycine [cytosol] + H+ [cytosol]. Transport of Glycine   via Proton Symport, Reversible, Lysosomal (EC 2.7.1.31), encoded by SLC36A1. PMID 11390972, 11959859.
- ATP [cytosol] + glycine [cytosol] + H2O [cytosol] -> ADP [cytosol] + glycine [extracellular] + H+ [cytosol] + Pi [cytosol]. Secretion of Glycine  via Secretory Vesicle (ATP Driven), encoded by SLC32A1. PMID 12750892, 15383652.
- glycine [extracellular] + H+ [cytosol] + Na+ [extracellular] -> glycine [cytosol] + H+ [extracellular] + Na+ [cytosol]. MAR09606, encoded by SLC38A5.
- H2O + Glycyl-Glycine <-> 2 glycine in the cytosol. Hydrolysis of Glycylycine for Uptake, encoded by CNDP2 or CNDP1. PMID 6993048, 4652039, 4919261, 20178671, 12473676.
- H2O + Glycylsarcosine <-> glycine + sarcosine in the cytosol. Hydrolysis of Glycylsarcosine for Uptake, encoded by TPP1. PMID 6746633, 4778946, 7171621, 3293467.
- H2O + L-Prolinylglycine <-> glycine + proline in the cytosol. Hydrolysis of Glycylproline, encoded by PEPD. PMID 15552267.
- H2O + Leucyl-Glycine <-> glycine + leucine in the cytosol. Hydrolysis of Leucylglycine, no gene assigned. most probable reaction. added during gap filling.
- H2O + Glycylleucine <-> glycine + leucine in the cytosol. Hydrolysis of Glycylleucine, encoded by DPEP1 or CNDP2. PMID 4074331, 964683.
- H2O + Glycylproline <-> glycine + proline in the cytosol. Hydrolysis of Prolylglycine, encoded by PEPD. PMID 14580160, 2317925, 18340504, 5817414.
- proline [cytosol] -> proline [extracellular]. MAR05087, encoded by SLC7A2 or SLC7A8 or SLC7A5 or SLC36A1 or SLC7A1 or SLC43A1 or SLC7A7 or SLC7A3 or SLC43A2. PMID 12930836, 16288981, 911815, 10049700, 10574970, 11389679, 11557028, 11564694, 12824232, 14574404.
- Na+ [extracellular] + proline [extracellular] -> Na+ [cytosol] + proline [cytosol]. MAR05322, encoded by SLC6A7 or SLC6A15 or SLC38A1 or SLC38A2 or SLC38A4 or SLC6A20. PMID 12845534, 10823827, 11452978, 15632147.
- proline [cytosol] + serine [extracellular] <-> proline [extracellular] + serine [cytosol]. MAR05506, encoded by SLC7A5. PMID 14770309, 14770310.
- methionine [cytosol] + proline [extracellular] <-> methionine [extracellular] + proline [cytosol]. MAR05517, encoded by SLC7A5. PMID 14770309, 14770310.
- methionine [cytosol] + serine [extracellular] <-> methionine [extracellular] + serine [cytosol]. MAR05500, encoded by SLC7A5. PMID 14770309, 14770310.
- methionine [cytosol] + tryptophan [extracellular] <-> methionine [extracellular] + tryptophan [cytosol]. MAR05512, encoded by SLC7A5. PMID 14770309, 14770310.
- methionine [cytosol] + phenylalanine [extracellular] <-> methionine [extracellular] + phenylalanine [cytosol]. MAR05513, encoded by SLC7A5. PMID 14770309, 14770310.
- methionine [cytosol] + tyrosine [extracellular] <-> methionine [extracellular] + tyrosine [cytosol]. MAR05514, encoded by SLC7A5. PMID 14770309, 14770310.
- leucine [cytosol] + methionine [extracellular] <-> leucine [extracellular] + methionine [cytosol]. MAR05516, encoded by SLC7A5 and SLC3A2. PMID 14770309, 14770310.
- leucine [cytosol] <-> leucine [extracellular]. MAR05085, encoded by (SLC7A8 and SLC3A2) or SLC7A2 or SLC7A5 or SLC36A1 or SLC7A1 or SLC43A1 or SLC7A7 or SLC7A3 or SLC43A2. PMID 12930836, 16288981, 911815, 10049700, 10574970, 11389679, 11557028, 11564694, 12824232, 14574404.
- leucine [extracellular] + Na+ [extracellular] -> leucine [cytosol] + Na+ [cytosol]. MAR05315, encoded by SLC7A2 or SLC6A15 or SLC38A1 or SLC38A2 or SLC38A4 or SLC7A1 or SLC7A3 or SLC3A2 or SLC6A19 or SLC6A14. PMID 12930836, 17322374.
- leucine [cytosol] + serine [extracellular] <-> leucine [extracellular] + serine [cytosol]. MAR05505, encoded by SLC7A5. PMID 14770309, 14770310.
- leucine [cytosol] + tryptophan [extracellular] <-> leucine [extracellular] + tryptophan [cytosol]. MAR05526, encoded by SLC7A5. PMID 14770309, 14770310.
- leucine [cytosol] + phenylalanine [extracellular] <-> leucine [extracellular] + phenylalanine [cytosol]. MAR05535, encoded by SLC7A5 or ABCA1. PMID 14770309, 14770310.
- leucine [cytosol] + tyrosine [extracellular] <-> leucine [extracellular] + tyrosine [cytosol]. MAR05543, encoded by SLC7A5. PMID 14770309, 14770310.
- leucine [cytosol] + proline [extracellular] <-> leucine [extracellular] + proline [cytosol]. MAR05557, encoded by SLC7A5. PMID 14770309, 14770310.
- leucine [cytosol] + valine [extracellular] <-> leucine [extracellular] + valine [cytosol]. MAR05559, encoded by SLC7A5. PMID 14770309, 14770310.
- leucine [cytosol] + threonine [extracellular] <-> leucine [extracellular] + threonine [cytosol]. MAR05560, encoded by SLC7A5. PMID 14770309, 14770310.
- homoserine [cytosol] + leucine [extracellular] <-> homoserine [extracellular] + leucine [cytosol]. MAR05561, encoded by SLC7A5. PMID 14770309, 14770310.
- homoserine [cytosol] <-> homoserine [extracellular]. MAR05441, encoded by SLC43A1. PMID 12930836, 16288981, 911815, 10049700, 10574970, 11389679, 11557028, 11564694, 12824232, 14574404.
- homoserine [cytosol] + serine [extracellular] <-> homoserine [extracellular] + serine [cytosol]. MAR05510, encoded by SLC7A5. PMID 14770309, 14770310.
- homoserine [cytosol] + methionine [extracellular] <-> homoserine [extracellular] + methionine [cytosol]. MAR05521, encoded by SLC7A5. PMID 14770309, 14770310.
- homoserine [cytosol] + tryptophan [extracellular] <-> homoserine [extracellular] + tryptophan [cytosol]. MAR05531, encoded by SLC7A5 or ABCA1. PMID 14770309, 14770310.
- homoserine [cytosol] + phenylalanine [extracellular] <-> homoserine [extracellular] + phenylalanine [cytosol]. MAR05540, encoded by SLC7A5 or ABCA1. PMID 14770309, 14770310.
- homoserine [cytosol] + tyrosine [extracellular] <-> homoserine [extracellular] + tyrosine [cytosol]. MAR05548, encoded by SLC7A5. PMID 14770309, 14770310.
- homoserine [cytosol] + proline [extracellular] <-> homoserine [extracellular] + proline [cytosol]. MAR05566, encoded by SLC7A5. PMID 14770309, 14770310.
- homoserine [cytosol] + valine [extracellular] <-> homoserine [extracellular] + valine [cytosol]. MAR05573, encoded by SLC7A5. PMID 14770309, 14770310.
- homoserine [cytosol] + threonine [extracellular] <-> homoserine [extracellular] + threonine [cytosol]. MAR05575, encoded by SLC7A5. PMID 14770309, 14770310.
- homoserine [cytosol] + isoleucine [extracellular] <-> homoserine [extracellular] + isoleucine [cytosol]. MAR05577, encoded by SLC7A5. PMID 14770309, 14770310.

Subsystem: Transport reactions